Starch and sucrose metabolism in Erysipelotrichaceae nov ERR1022417
Subsystem of AGORA2 Erysipelotrichaceae nov ERR1022417, a genome-scale metabolic model of Erysipelotrichaceae nov ERR1022417, version 2.01. It holds 13 reactions and 12 genes.

1. Amylomaltase (maltotriose), EC 2.4.1.25
   Maltose + maltotriose → D-glucose + Maltotetraose  (cytosol)
   Genes: ERR1022417.contigs.RAST.CDS.583

2. beta-glucosidase (methyl-alpha-D-glucoside), EC 3.2.1.21
   H2O + alpha-Methyl-D-glucoside ⇌ D-glucose + methanol  (cytosol)
   Genes: ERR1022417.contigs.RAST.CDS.2091 or ERR1022417.contigs.RAST.CDS.1507 or ERR1022417.contigs.RAST.CDS.2181 or ERR1022417.contigs.RAST.CDS.2844

3. beta-glucosidase, EC 3.2.1.21
   H2O + beta-Methylglucoside ⇌ D-glucose + methanol  (cytosol)
   Genes: ERR1022417.contigs.RAST.CDS.1507 or ERR1022417.contigs.RAST.CDS.2181 or ERR1022417.contigs.RAST.CDS.2844 or ERR1022417.contigs.RAST.CDS.2091

4. Amylomaltase (maltotetraose), EC 2.4.1.25
   Maltose + Maltotetraose → D-glucose + maltopentaose  (cytosol)
   Genes: ERR1022417.contigs.RAST.CDS.583

5. Amylomaltase (maltopentaose), EC 2.4.1.25
   Maltose + maltopentaose → D-glucose + Maltohexaose  (cytosol)
   Genes: ERR1022417.contigs.RAST.CDS.583

6. Amylomaltase (maltohexaose), EC 2.4.1.25
   Maltose + Maltohexaose → D-glucose + maltoheptaose  (cytosol)
   Genes: ERR1022417.contigs.RAST.CDS.583

7. 1,4-beta-D-Glucan glucohydrolase, EC 3.2.1.21
   cellobiose + H2O → 2 D-glucose  (cytosol)
   Genes: ERR1022417.contigs.RAST.CDS.1507 or ERR1022417.contigs.RAST.CDS.2181 or ERR1022417.contigs.RAST.CDS.2844 or ERR1022417.contigs.RAST.CDS.2091

8. beta-fructofuranosidase, EC 3.2.1.26
   H2O + Sucrose 6-phosphate → D-Fructose + D-Glucose 6-phosphate  (cytosol)
   Genes: ERR1022417.contigs.RAST.CDS.899

9. glycogen synthase (ADPGlc), EC 2.4.1.21
   ADP alpha-D-glucoside(2-) → ADP + Glycogen + H+  (cytosol)
   Genes: ERR1022417.contigs.RAST.CDS.334

10. glycogen phosphorylase
   Glycogen + phosphate → D-Glucose 1-phosphate  (cytosol)
   Genes: ERR1022417.contigs.RAST.CDS.582 or ERR1022417.contigs.RAST.CDS.3289

11. Alpha-Glucosidase, EC 3.2.1.20
   H2O + Maltose → 2 D-glucose  (cytosol)
   Genes: ERR1022417.contigs.RAST.CDS.3350

12. maltose-6-phosphate hydrolase, EC 3.2.1.122
   H2O + Maltose 6-phosphate → D-Glucose 6-phosphate + D-glucose  (cytosol)
   Genes: ERR1022417.contigs.RAST.CDS.617

13. trehalose-6-phosphate hydrolase, EC 3.2.1.93
   H2O + alpha,alpha-Trehalose 6-phosphate → D-Glucose 6-phosphate + D-glucose  (cytosol)
   Genes: ERR1022417.contigs.RAST.CDS.1648